# Glycine, serine and threonine metabolism - Gordonia sp. PS3
KEGG pathway gop00260
Organism: Gordonia sp. PS3 (Prokaryotes > Bacteria > Actinomycetota > Gordonia)
Genes are placed on KEGG's reference pathway by orthology. The organism may not use every step.
Only part of this genome's gene assignments is listed here.
Class: Metabolism > Amino acid metabolism

Threonine biosynthesis, aspartate => homoserine => threonine (module M00018, complete in this genome):
Step 1: L-Aspartate => 4-Phospho-L-aspartate. ATP + L-Aspartate <=> ADP + 4-Phospho-L-aspartate (R00480, EC 2.7.2.4). Catalysed by aspartate kinase: ACE11G_01400.
Step 2: 4-Phospho-L-aspartate => L-Aspartate 4-semialdehyde. L-Aspartate 4-semialdehyde + Orthophosphate + NADP+ <=> 4-Phospho-L-aspartate + NADPH + H+ (R02291, EC 1.2.1.11). Catalysed by aspartate-semialdehyde dehydrogenase: ACE11G_01405.
Step 3: L-Aspartate 4-semialdehyde <=> L-Homoserine. L-Homoserine + NAD+ <=> L-Aspartate 4-semialdehyde + NADH + H+ (R01773, EC 1.1.1.3). Catalysed by homoserine dehydrogenase: ACE11G_11730. Alternatively: L-Homoserine + NADP+ <=> L-Aspartate 4-semialdehyde + NADPH + H+ (R01775, EC 1.1.1.3). Catalysed by homoserine dehydrogenase: ACE11G_11730.
Step 4: L-Homoserine => O-Phospho-L-homoserine. ATP + L-Homoserine <=> ADP + O-Phospho-L-homoserine (R01771, EC 2.7.1.39). Catalysed by homoserine kinase: thrB (ACE11G_11720).
Step 5: O-Phospho-L-homoserine => L-Threonine. O-Phospho-L-homoserine + H2O <=> L-Threonine + Orthophosphate (R01466, EC 4.2.3.1). Catalysed by threonine synthase: thrC (ACE11G_11725).

Ectoine biosynthesis, aspartate => ectoine (module M00033, complete in this genome):
Step 1: L-Aspartate => 4-Phospho-L-aspartate. Reaction R00480 (ACE11G_01400), as in step 1 of module M00018.
Step 2: 4-Phospho-L-aspartate => L-Aspartate 4-semialdehyde. Reaction R02291 (ACE11G_01405), as in step 2 of module M00018.
Step 3: L-Aspartate 4-semialdehyde => L-2,4-Diaminobutanoate. L-Glutamate + L-Aspartate 4-semialdehyde <=> 2-Oxoglutarate + L-2,4-Diaminobutanoate (R06977, EC 2.6.1.76). Catalysed by diaminobutyrate-2-oxoglutarate transaminase: ectB (ACE11G_10770).
Step 4: L-2,4-Diaminobutanoate => N(gamma)-Acetyldiaminobutyrate. L-2,4-Diaminobutanoate + Acetyl-CoA <=> N(gamma)-Acetyldiaminobutyrate + CoA (R06978, EC 2.3.1.178). Catalysed by L-2,4-diaminobutyric acid acetyltransferase: ectA (ACE11G_10765).
Step 5: N(gamma)-Acetyldiaminobutyrate => Ectoine. N(gamma)-Acetyldiaminobutyrate <=> H2O + Ectoine (R06979, EC 4.2.1.108). Catalysed by L-ectoine synthase: ACE11G_10775.

Serine biosynthesis, glycerate-3P => serine (module M00020, complete in this genome):
Step 1: 3-Phospho-D-glycerate <=> 3-Phosphonooxypyruvate. 3-Phospho-D-glycerate + NAD+ <=> 3-Phosphonooxypyruvate + NADH + H+ (R01513, EC 1.1.1.95). Catalysed by D-3-phosphoglycerate dehydrogenase / 2-oxoglutarate reductase: serA (ACE11G_05510).
Step 2: 3-Phosphonooxypyruvate <=> O-Phospho-L-serine. O-Phospho-L-serine + 2-Oxoglutarate <=> 3-Phosphonooxypyruvate + L-Glutamate (R04173, EC 2.6.1.52). Catalysed by phosphoserine aminotransferase: serC (ACE11G_14265).
Step 3: O-Phospho-L-serine => L-Serine. O-Phospho-L-serine + H2O <=> L-Serine + Orthophosphate (R00582, EC 3.1.3.3). Catalysed by phosphoserine phosphatase: serB (ACE11G_05240).

Glycine cleavage system (module M00621, complete in this genome):
Step 1: Glycine + Lipoylprotein <=> [Protein]-S8-aminomethyldihydrolipoyllysine + CO2 (R03425, EC 1.4.4.2). Catalysed by glycine cleavage system P protein (glycine dehydrogenase): gcvP (ACE11G_08080).
Step 2: [Protein]-S8-aminomethyldihydrolipoyllysine + Tetrahydrofolate <=> Dihydrolipoylprotein + 5,10-Methylenetetrahydrofolate + Ammonia (R04125, EC 2.1.2.10). Catalysed by glycine cleavage system T protein (aminomethyltransferase): gcvT (ACE11G_06770).
Step 3: Dihydrolipoylprotein => Lipoylprotein. Dihydrolipoylprotein + NAD+ <=> Lipoylprotein + NADH + H+ (R03815, EC 1.8.1.4). Catalysed by dihydrolipoyl dehydrogenase: lpdA (ACE11G_15745).
Step 4: From the substrate of step 2: Glycine + Tetrahydrofolate => Ammonia + 5,10-Methylenetetrahydrofolate. Glycine + Tetrahydrofolate + NAD+ <=> 5,10-Methylenetetrahydrofolate + Ammonia + CO2 + NADH + H+ (R01221, EC 1.4.1.27). Catalysed by glycine cleavage system P protein (glycine dehydrogenase): gcvP; dihydrolipoyl dehydrogenase: lpdA; glycine cleavage system T protein (aminomethyltransferase): gcvT; glycine cleavage system H protein: gcvH (ACE11G_08055).

Further reactions:
* Glycine <=> L-Serine. 5,10-Methylenetetrahydrofolate + Glycine + H2O <=> Tetrahydrofolate + L-Serine (R00945, EC 2.1.2.1). Catalysed by glycine hydroxymethyltransferase: glyA (ACE11G_11685), glyA (ACE11G_12855).
* L-Serine => Pyruvate. L-Serine <=> Pyruvate + Ammonia (R00220, EC 4.3.1.19). Catalysed by threonine dehydratase: ilvA (ACE11G_07150).
* L-Serine + L-Homocysteine => L-Cystathionine. L-Serine + L-Homocysteine <=> L-Cystathionine + H2O (R01290, EC 4.2.1.22). Catalysed by cystathionine beta-synthase: ACE11G_12955.
* Ectoine => 5-Hydroxyectoine. Ectoine + 2-Oxoglutarate + Oxygen <=> 5-Hydroxyectoine + Succinate + CO2 (R08050, EC 1.14.11.55). Catalysed by ectoine hydroxylase: thpD (ACE11G_16745).
* L-Threonine => 2-Oxobutanoate. L-Threonine <=> 2-Oxobutanoate + Ammonia (R00996, EC 4.3.1.19). Catalysed by threonine dehydratase: ilvA.
* L-Serine => L-Cysteine. L-Serine + Hydrogen sulfide <=> L-Cysteine + H2O (R00891, EC 4.2.1.22). Catalysed by cystathionine beta-synthase: ACE11G_12955.
* L-Serine => Phosphatidylserine. CDP-diacylglycerol + L-Serine <=> CMP + Phosphatidylserine (R01800, EC 2.7.8.8). Catalysed by CDP-diacylglycerol---serine O-phosphatidyltransferase: ACE11G_15905.
* L-Serine => L-Tryptophan. L-Serine + Indoleglycerol phosphate <=> L-Tryptophan + D-Glyceraldehyde 3-phosphate + H2O (R02722, EC 4.2.1.20). Catalysed by tryptophan synthase alpha chain: trpA (ACE11G_07345); tryptophan synthase beta chain: trpB (ACE11G_07340); tryptophan synthase beta chain: ACE11G_00235.
* D-Glycerate => 2-Phospho-D-glycerate. D-Glycerate + ATP <=> 2-Phospho-D-glycerate + ADP (R08572, EC 2.7.1.165). Catalysed by glycerate 2-kinase: ACE11G_06795.
* 2-Phospho-D-glycerate <=> 3-Phospho-D-glycerate (R01518, EC 5.4.2.11). Catalysed by 2,3-bisphosphoglycerate-dependent phosphoglycerate mutase: ACE11G_15300.

Modules complete in this genome:
* Serine biosynthesis, glycerate-3P => serine (M00020)
* Ectoine biosynthesis, aspartate => ectoine (M00033)
* Threonine biosynthesis, aspartate => homoserine => threonine (M00018)
* Glycine cleavage system (M00621)
